# Arginine and proline metabolism - Nostoc sp. ATCC 53789
KEGG pathway nost00330
Organism: Nostoc sp. ATCC 53789 (Prokaryotes > Bacteria > Cyanobacteriota > Nostoc)
Projected from a reference pathway through KEGG orthologs, so not all of it need apply to this organism.
Class: Metabolism > Amino acid metabolism

[Proline biosynthesis, glutamate => proline (module M00015, complete in this genome)]
1) L-Glutamate => L-Glutamyl 5-phosphate. ATP + L-Glutamate <=> ADP + L-Glutamyl 5-phosphate (R00239, EC 2.7.2.11). Catalysed by glutamate 5-kinase: proB (GJB62_03770).
2) L-Glutamyl 5-phosphate => L-Glutamate 5-semialdehyde. L-Glutamate 5-semialdehyde + Orthophosphate + NADP+ <=> L-Glutamyl 5-phosphate + NADPH + H+ (R03313, EC 1.2.1.41). Catalysed by glutamate-5-semialdehyde dehydrogenase: GJB62_04000, GJB62_26250.
3) L-Glutamate 5-semialdehyde <=> (S)-1-Pyrroline-5-carboxylate. L-Glutamate 5-semialdehyde <=> (S)-1-Pyrroline-5-carboxylate + H2O (R03314). Non-enzymatic.
4) (S)-1-Pyrroline-5-carboxylate <=> L-Proline. L-Proline + NADP+ <=> (S)-1-Pyrroline-5-carboxylate + NADPH + H+ (R01251, EC 1.5.1.2). Catalysed by pyrroline-5-carboxylate reductase: proC (GJB62_01700), proC (GJB62_28410).

[Proline degradation, proline => glutamate (module M00970, complete in this genome)]
1) L-Proline => (S)-1-Pyrroline-5-carboxylate. L-Proline + Quinone <=> (S)-1-Pyrroline-5-carboxylate + Hydroquinone (R01253, EC 1.5.5.2). Catalysed by RHH-type transcriptional regulator, proline utilization regulon repressor / proline dehydrogenase / delta 1-pyrroline-5-carboxylate dehydrogenase: pruA (GJB62_15870).
2) (S)-1-Pyrroline-5-carboxylate <=> L-Glutamate 5-semialdehyde. L-Glutamate 5-semialdehyde <=> (S)-1-Pyrroline-5-carboxylate + H2O (R03314). Non-enzymatic.
3) L-Glutamate 5-semialdehyde => L-Glutamate. L-Glutamate 5-semialdehyde + NADP+ + H2O <=> L-Glutamate + NADPH + H+ (R13148, EC 1.2.1.88). Catalysed by RHH-type transcriptional regulator, proline utilization regulon repressor / proline dehydrogenase / delta 1-pyrroline-5-carboxylate dehydrogenase: pruA.

[Polyamine biosynthesis, arginine => agmatine => putrescine => spermidine (module M00133, partly present)]
1) L-Arginine => Agmatine. L-Arginine <=> Agmatine + CO2 (R00566, EC 4.1.1.19). Catalysed by arginine decarboxylase: speA (GJB62_09475).
2) Agmatine => Putrescine. Agmatine + H2O <=> Putrescine + Urea (R01157, EC 3.5.3.11). Catalysed by agmatinase: GJB62_10080.
3) New starting compound: S-Adenosyl-L-methionine => S-Adenosylmethioninamine. Reaction R00178. No gene is listed for this step.
4) S-Adenosylmethioninamine + Putrescine => Spermidine. Reaction R01920. No gene is listed for this step.

[Further reactions]
N4-Acetylaminobutanal => 4-Acetamidobutanoate. N4-Acetylaminobutanal + NAD+ + H2O <=> 4-Acetamidobutanoate + NADH + H+ (R05050, EC 1.2.1.3). Catalysed by aldehyde dehydrogenase (NAD+): GJB62_26920.
(S)-1-Pyrroline-5-carboxylate <=> L-Proline. L-Proline + NAD+ <=> (S)-1-Pyrroline-5-carboxylate + NADH + H+ (R01248, EC 1.5.1.2). Catalysed by pyrroline-5-carboxylate reductase: proC.
L-Arginine => L-Ornithine. L-Arginine + 2 H2O <=> L-Ornithine + CO2 + 2 Ammonia (R13308, EC 3.5.3.27). Catalysed by arginine dihydrolase / ornithine cyclodeaminase: GJB62_25515.
4-Guanidinobutanamide => 4-Guanidinobutanoate. 4-Guanidinobutanamide + H2O <=> 4-Guanidinobutanoate + Ammonia (R03180, EC 3.5.1.4). Catalysed by amidase: GJB62_08190.
4-Aminobutyraldehyde => 4-Aminobutanoate. 4-Aminobutyraldehyde + NADP+ + H2O <=> 4-Aminobutanoate + NADPH + H+ (R01986, EC 1.2.1.3). Catalysed by aldehyde dehydrogenase (NAD+): GJB62_26920.
4-Aminobutyraldehyde => 4-Aminobutanoate. 4-Aminobutyraldehyde + NAD+ + H2O <=> 4-Aminobutanoate + NADH + H+ (R02549, EC 1.2.1.3). Catalysed by aldehyde dehydrogenase (NAD+): GJB62_26920.
Creatinine <=> Creatine. Creatinine + H2O <=> Creatine (R01884, EC 3.5.2.10). Catalysed by creatinine amidohydrolase: GJB62_01805.
Creatinine => N-Methylhydantoin. Creatinine + H2O <=> N-Methylhydantoin + Ammonia (R02922, EC 3.5.4.21). Catalysed by cytosine/creatinine deaminase: GJB62_29960.
N-Methylhydantoin <=> N-Carbamoylsarcosine. ATP + N-Methylhydantoin + 2 H2O <=> ADP + Orthophosphate + N-Carbamoylsarcosine (R03187, EC 3.5.2.14). Catalysed by N-methylhydantoinase B: GJB62_06065.
L-Glutamate 5-semialdehyde => L-Glutamate. L-Glutamate 5-semialdehyde + NAD+ + H2O <=> L-Glutamate + NADH + H+ (R00245, EC 1.2.1.88). Catalysed by RHH-type transcriptional regulator, proline utilization regulon repressor / proline dehydrogenase / delta 1-pyrroline-5-carboxylate dehydrogenase: pruA.
(S)-1-Pyrroline-5-carboxylate => L-Glutamate. (S)-1-Pyrroline-5-carboxylate + NAD+ + 2 H2O <=> L-Glutamate + NADH + H+ (R00707, EC 1.2.1.88). Catalysed by RHH-type transcriptional regulator, proline utilization regulon repressor / proline dehydrogenase / delta 1-pyrroline-5-carboxylate dehydrogenase: pruA.
L-1-Pyrroline-3-hydroxy-5-carboxylate => Hydroxyproline. Hydroxyproline + NAD+ <=> L-1-Pyrroline-3-hydroxy-5-carboxylate + NADH + H+ (R03291, EC 1.5.1.2). Catalysed by pyrroline-5-carboxylate reductase: proC.
L-1-Pyrroline-3-hydroxy-5-carboxylate => Hydroxyproline. Hydroxyproline + NADP+ <=> L-1-Pyrroline-3-hydroxy-5-carboxylate + NADPH + H+ (R03293, EC 1.5.1.2). Catalysed by pyrroline-5-carboxylate reductase: proC.
L-4-Hydroxyglutamate semialdehyde => L-erythro-4-Hydroxyglutamate. L-erythro-4-Hydroxyglutamate + NADH + H+ <=> L-4-Hydroxyglutamate semialdehyde + NAD+ + H2O (R05051, EC 1.2.1.88). Catalysed by RHH-type transcriptional regulator, proline utilization regulon repressor / proline dehydrogenase / delta 1-pyrroline-5-carboxylate dehydrogenase: pruA.
L-erythro-4-Hydroxyglutamate => (4R)-4-Hydroxy-2-oxoglutarate. L-erythro-4-Hydroxyglutamate + 2-Oxoglutarate <=> (4R)-4-Hydroxy-2-oxoglutarate + L-Glutamate (R05052, EC 2.6.1.1). Catalysed by aspartate aminotransferase: GJB62_00845.
L-1-Pyrroline-3-hydroxy-5-carboxylate => L-erythro-4-Hydroxyglutamate. L-1-Pyrroline-3-hydroxy-5-carboxylate + NAD+ + 2 H2O <=> L-erythro-4-Hydroxyglutamate + NADH + H+ (R04444, EC 1.2.1.88). Catalysed by RHH-type transcriptional regulator, proline utilization regulon repressor / proline dehydrogenase / delta 1-pyrroline-5-carboxylate dehydrogenase: pruA.
L-1-Pyrroline-3-hydroxy-5-carboxylate => L-erythro-4-Hydroxyglutamate. L-1-Pyrroline-3-hydroxy-5-carboxylate + NADP+ + 2 H2O <=> L-erythro-4-Hydroxyglutamate + NADPH + H+ (R04445, EC 1.2.1.88). Catalysed by RHH-type transcriptional regulator, proline utilization regulon repressor / proline dehydrogenase / delta 1-pyrroline-5-carboxylate dehydrogenase: pruA.
L-Ornithine <=> L-Proline. L-Ornithine <=> L-Proline + Ammonia (R00671, EC 4.3.1.12). Catalysed by arginine dihydrolase / ornithine cyclodeaminase: GJB62_25515.
Peptide => L-Proline. Peptide + H2O <=> L-Proline + Peptide (R00135, EC 3.4.11.5). Catalysed by proline iminopeptidase: pip (GJB62_08725).

[Modules complete in this genome]
Proline biosynthesis, glutamate => proline (M00015)
Proline degradation, proline => glutamate (M00970)
